One subsystem of 85698.0 (lanl/friendlyNets), a genome-scale metabolic model of Achromobacter xylosoxidans: 13 reactions and 8 genes.
The model file names no subsystems; reactions are grouped by the subsystem or pathway that their identifiers have in BiGG, VMH, KEGG or MetaCyc, so a group may be only a fragment of its pathway.

- 2-C-methyl-D-erythritol4-phosphate + NADP <-> NADPH + H+ + 1-deoxy-D-xylulose5-phosphate in the cytosol. 1-Deoxy-D-xylulose-5-phosphate isomeroreductase (EC 1.1.1.267), encoded by I6I48_RS18545.
- 2 NADPH + 2 H+ + HMG-CoA -> Mevalonic acid + 2 NADP + CoA in the cytosol. (R)-Mevalonate:NADP+ oxidoreductase (CoA acylating) (EC 1.1.1.34), encoded by WP_054447502.1.
- CTP + 2-C-methyl-D-erythritol4-phosphate -> PPi + 4--cytidine5-diphospho-2-C-methyl-D-erythritol in the cytosol. CTP: 2-C-Methyl-D-erythritol 4-phosphate cytidylyltransferase (EC 2.7.7.60), encoded by ispD.
- 4--cytidine5-diphospho-2-C-methyl-D-erythritol + ATP -> ADP + H+ + 2-phospho-4--cytidine5-diphospho-2-C-methyl-D-erythritol in the cytosol. ATP:4-(Cytidine 5'-diphospho)-2-C-methyl-D-erythritol 2-phosphotransferase (EC 2.7.1.148), encoded by WP_070540742.1.
- 2-phospho-4--cytidine5-diphospho-2-C-methyl-D-erythritol <-> 2-C-methyl-D-erythritol2-4-cyclodiphosphate + CMP in the cytosol. 2-Phospho-4-(cytidine 5'-diphospho)-2-C-methyl-D-erythritol CMP-lyase (cyclizing) (EC 4.6.1.12), encoded by ispF.
- 2 H+ + 2-C-methyl-D-erythritol2-4-cyclodiphosphate + 2 Reducedferredoxin -> H2O + 1-Hydroxy-2-methyl-2-butenyl 4-diphosphate + 2 Oxidizedferredoxin in the cytosol. (E)-4-hydroxy-3-methylbut-2-en-1-yl-diphosphate:oxidized ferredoxinoxidoreductase (hydrating) (EC 1.17.7.1), no gene assigned.
- 1-Hydroxy-2-methyl-2-butenyl 4-diphosphate + NADH + H+ -> DMAPP + H2O + NAD in the cytosol. 1-hydroxy-2-methyl-2-(E)-butenyl 4-diphosphate reductase (dmpp) (EC 1.17.1.2), encoded by WP_006388315.1.
- Isopentenyldiphosphate + DMAPP -> PPi + H+ + Geranyldiphosphate in the cytosol. Dimethylallyl-diphosphate:isopentenyl-diphosphate (EC 2.5.1.1), no gene assigned.
- Geranyldiphosphate + Isopentenyldiphosphate -> PPi + H+ + Farnesyldiphosphate in the cytosol. Geranyl-diphosphate:isopentenyl-diphosphate geranyltrans-transferase (EC 2.5.1.10), encoded by WP_024068224.1.
- 5 Isopentenyldiphosphate + Farnesyldiphosphate -> 5 PPi + 5 H+ + Farnesylfarnesylgeraniol in the cytosol. (2E,6E)-farnesyl-diphosphate:isopentenyl-diphosphate farnesyltranstransferase (adding 5 isopentenyl units) (EC 2.5.1.90), encoded by ispB.
- NADPH + H+ + 1-Hydroxy-2-methyl-2-butenyl 4-diphosphate -> H2O + NADP + Isopentenyldiphosphate in the cytosol. isopentenyl-diphosphate:NAD(P)+ oxidoreductase (EC 1.17.1.2), encoded by WP_006388315.1.
- 7 Isopentenyldiphosphate + trans,trans,cis-Geranylgeranyl diphosphate -> 7 PPi + 7 H+ + Bactoprenyl diphosphate in the cytosol. (2E,6E)-farnesyl-diphosphate:isopentenyl-diphosphate cistransferase (adding 8 isopentenyl units) (EC 2.5.1.31), no gene assigned.
- ATP + H+ + Isopentenyl phosphate -> ADP + Isopentenyldiphosphate in the cytosol. isopentenyl phosphate kinase (EC 2.7.4.-, 2.7.4.26), no gene assigned.

Subsystem: Terpenoid backbone biosynthesis